# Cardiolipin Biosynthesis CL(i-14:0/a-15:0/18:0/i-19:0) (SMP0365068)

Organism: Homo sapiens
Category: Metabolite Pathway / Metabolic

## Summary
Cardiolipin (CL) is an important component of the inner mitochondrial membrane where it constitutes about 20% of the total lipid composition. It is essential for the optimal function of numerous enzymes that are involved in mitochondrial energy metabolism (Wikipedia). Cardiolipin biosynthesis occurs mainly in the mitochondria, but there also exists an alternative synthesis route for CDP-diacylglycerol that takes place in the endoplasmic reticulum. This second route may supplement this pathway. All membrane-localized enzymes are coloured dark green in the image. First, dihydroxyacetone phosphate (or glycerone phosphate) from glycolysis is used by the cytosolic enzyme glycerol-3-phosphate dehydrogenase [NAD(+)] to synthesize sn-glycerol 3-phosphate. Second, the mitochondrial outer membrane enzyme glycerol-3-phosphate acyltransferase esterifies an acyl-group to the sn-1 position of sn-glycerol 3-phosphate to form 1-acyl-sn-glycerol 3-phosphate (lysophosphatidic acid or LPA). Third, the enzyme 1-acyl-sn-glycerol-3-phosphate acyltransferase converts LPA into phosphatidic acid (PA or 1,2-diacyl-sn-glycerol 3-phosphate) by esterifying an acyl-group to the sn-2 position of the glycerol backbone. PA is then transferred to the inner mitochondrial membrane to continue cardiolipin synthesis. Fourth, magnesium-dependent phosphatidate cytidylyltransferase catalyzes the conversion of PA into CDP-diacylglycerol. Fifth, CDP-diacylglycerol--glycerol-3-phosphate 3-phosphatidyltransferase synthesizes phosphatidylglycerophosphate (PGP). Sixth, phosphatidylglycerophosphatase and protein-tyrosine phosphatase dephosphorylates PGP to form phosphatidylglycerol (PG). Last, cardiolipin synthase catalyzes the synthesis of cardiolipin by transferring a phosphatidyl group from a second CDP-diacylglycerol to PG. It requires a divalent metal cation cofactor.

## Proteins
Glycerol-3-phosphate dehydrogenase [NAD(+)], cytoplasmic (GPD1, P21695); 1-Acyl-sn-glycerol-3-phosphate acyltransferase epsilon (AGPAT5, Q9NUQ2); Phosphatidate cytidylyltransferase 2 (CDS2, O95674); CDP-diacylglycerol--glycerol-3-phosphate 3-phosphatidyltransferase, mitochondrial (PGS1, Q32NB8); Phosphatidylglycerophosphatase and protein-tyrosine phosphatase 1 (PTPMT1, Q8WUK0); Cardiolipin synthase (CRLS1, Q9UJA2); Glycerol-3-phosphate acyltransferase

## Genes in the diagram
GPAM

## Metabolites
Anteisopentadecanoyl-CoA; CDP-DG(i-14:0/a-15:0); Coenzyme A; Cytidine monophosphate; Cytidine triphosphate; Dihydroxyacetone phosphate; Glycerol 3-phosphate; Hydrogen Ion; Isotetradecanoyl-CoA; LysoPA(i-14:0/0:0); NAD; NADH; PA(i-14:0/a-15:0); PG(16:0/16:0); PGP(i-14:0/a-15:0); Phosphate; Pyrophosphate; Water

## Reactions among these elements
1. Dihydroxyacetone phosphate + NADH => Glycerol 3-phosphate + NAD; enzyme: Glycerol-3-phosphate dehydrogenase [NAD(+)], cytoplasmic (GPD1)
2. Isotetradecanoyl-CoA + Glycerol 3-phosphate => Coenzyme A + LysoPA(i-14:0/0:0); enzyme: Glycerol-3-phosphate acyltransferase (GPAM)
3. LysoPA(i-14:0/0:0) + Anteisopentadecanoyl-CoA => PA(i-14:0/a-15:0) + Coenzyme A; enzyme: 1-Acyl-sn-glycerol-3-phosphate acyltransferase epsilon (AGPAT5)
4. Cytidine triphosphate + PA(i-14:0/a-15:0) => Pyrophosphate + CDP-DG(i-14:0/a-15:0); enzyme: Phosphatidate cytidylyltransferase 2 (CDS2)
5. CDP-DG(i-14:0/a-15:0) + Glycerol 3-phosphate => PGP(i-14:0/a-15:0) + Cytidine monophosphate; enzyme: CDP-diacylglycerol--glycerol-3-phosphate 3-phosphatidyltransferase, mitochondrial (PGS1)

## References
PMID 16678169, PMID 21173190, PMID 22409430, PMID 18238778, PMID 24549054, PMID 7772607, PMID 14702039, PMID 17974005